One subsystem of bin25_SPAdes_re-assembly_contigs.fa_assembly.RAST.mdl (vicru93/Community-scale-metabolic-modelling-in-AD), a genome-scale metabolic model of an organism or community that the file does not name: 15 reactions and 9 genes.
The model file names no subsystems; reactions are grouped by the subsystem or pathway that their identifiers have in BiGG, VMH, KEGG or MetaCyc, so a group may be only a fragment of its pathway.

1. D-glycero-beta-D-manno-heptose 1,7-bisphosphate 7-phosphohydrolase, EC 3.1.3.82
   H2O + D-Glycero-D-manno-heptose1-7-bisphosphate => Phosphate + D-Glycero-D-manno-heptose1-phosphate  (cytosol)
   Genes: bin25_SPAdes_re-assembly_contigs.fa_assembly.RAST.CDS.283 and bin25_SPAdes_re-assembly_contigs.fa_assembly.RAST.CDS.283_mRNA

2. D-glycero-beta-D-manno-heptose-7-phosphate aldose-ketose-isomerase, EC 5.3.1.28
   Sedoheptulose7-phosphate <=> D-Glycero-D-manno-heptose7-phosphate  (cytosol)
   Genes: bin25_SPAdes_re-assembly_contigs.fa_assembly.RAST.CDS.946 and bin25_SPAdes_re-assembly_contigs.fa_assembly.RAST.CDS.946_mRNA

3. (R)-3-Hydroxytetradecanoly-[acyl-carrier-protein]:UDP-N-acetyl-glucosamine 3-O-(3-hydroxytetradecanoyl)transferase, EC 2.3.1.129
   UDP-N-acetylglucosamine + H+ + HMA => UDP-3-O-(beta-hydroxymyristoyl)-N-acetylglucosamine + ACP  (cytosol)
   Genes: bin25_SPAdes_re-assembly_contigs.fa_assembly.RAST.CDS.1327_mRNA and bin25_SPAdes_re-assembly_contigs.fa_assembly.RAST.CDS.79 and bin25_SPAdes_re-assembly_contigs.fa_assembly.RAST.CDS.1327 and bin25_SPAdes_re-assembly_contigs.fa_assembly.RAST.CDS.79_mRNA

4. UDP-3-O-[(3R)-3-hydroxymyristoyl]-N-acetylglucosamine amidohydrolase, EC 3.5.1.108
   H2O + UDP-3-O-(beta-hydroxymyristoyl)-N-acetylglucosamine <=> Acetate + UDP-3-O-(beta-hydroxymyristoyl)-D-glucosamine  (cytosol)
   Genes: bin25_SPAdes_re-assembly_contigs.fa_assembly.RAST.CDS.175

5. (3R)-3-hydroxymyristoyl-[acyl-carrier protein]:UDP-3-O-[(3R)-3-hydroxymyristoyl]-alpha-D-glucosamine N-acetyltransferase, EC 2.3.1.191
   UDP-3-O-(beta-hydroxymyristoyl)-D-glucosamine + HMA => UDP-2,3-bis(3-hydroxytetradecanoyl)glucosamine + ACP  (cytosol)

6. UDP-2,3-bis(3-hydroxytetradecanoyl)glucosamine:2,3-bis-(3-hydroxytetradecanoyl)-alpha-D-glucosaminyl-1-phosphate 2,3-bis(3-hydroxytetradecanoyl)-glucosaminyltransferase, EC 2.4.1.182
   UDP-2,3-bis(3-hydroxytetradecanoyl)glucosamine + Lipid X => UDP + Lipid A disaccharide  (cytosol)

7. ATP:2,3,2',3'-tetrakis(3-hydroxytetradecanoyl)-D-glucosaminyl-beta-D-1,6-glucosaminyl-alpha-phosphate 4-O'-phosphotransferase, EC 2.7.1.130
   Lipid A disaccharide + ATP => Lipid IV(A) + ADP + H+  (cytosol)

8. CMP-3-deoxy-D-manno-oct-2-ulosonate:lipid IVA 3-deoxy-D-manno-oct-2-ulosonate transferase, EC 2.4.99.12
   CMP-KDO + Lipid IV(A) => CMP + H+ + KDO-lipid IV(A)  (cytosol)

9. CMP-3-deoxy-D-manno-oct-2-ulosonate:(KDO)-lipid IVA 3-deoxy-D-manno-oct-2-ulosonate transferase, EC 2.4.99.13
   KDO-lipid IV(A) + CMP-KDO => CMP + H+ + kdo2-lipid iva  (cytosol)

10. Endotoxin Synthesis (lauroyl transferase), EC 2.3.1.241, 2.3.1.-
   kdo2-lipid iva + Dodecanoyl-ACP => Lauroyl-KDO2-lipid IV(A) + ACP  (cytosol)

11. UDP-2,3-bis[(3R)-3-hydroxymyristoyl]-alpha-D-glucosamine 2,3-bis[(3R)-3-hydroxymyristoyl]-beta-D-glucosaminyl 1-phosphate phosphohydrolase, EC 3.6.1.54
   H2O + UDP-2,3-bis(3-hydroxytetradecanoyl)glucosamine => 2 H+ + UMP + Lipid X  (cytosol)

12. D-glycero-alpha-D-manno-heptose 7-phosphate aldose-ketose-isomerase, EC 5.3.1.28
   Sedoheptulose7-phosphate <=> (5R)-5-[(1R)-1-hydroxy-2-(phosphonatooxy)ethyl]-alpha-D-lyxopyranose  (cytosol)
   Genes: bin25_SPAdes_re-assembly_contigs.fa_assembly.RAST.CDS.946 and bin25_SPAdes_re-assembly_contigs.fa_assembly.RAST.CDS.946_mRNA

13. phosphoenolpyruvate:D-arabinose-5-phosphate C-(1-carboxyvinyl)transferase (phosphate-hydrolysing, 2-carboxy-2-oxoethyl-forming), EC 2.5.1.55, 4.1.2.16
   H2O + Phosphoenolpyruvate + D-Arabinose5-phosphate => 3-Deoxy-D-manno-octulosonate8-phosphate + Phosphate  (cytosol)

14. 3-Deoxy-D-manno-octulosonate-8-phosphate 8-phosphohydrolase, EC 3.1.3.45
   H2O + 3-Deoxy-D-manno-octulosonate8-phosphate => KDO + Phosphate  (cytosol)

15. CTP:3-deoxy-D-manno-octulosonate cytidylyltransferase, EC 2.7.7.38
   CTP + KDO => CMP-KDO + PPi + H+  (cytosol)

Genes: bin25_SPAdes_re-assembly_contigs.fa_assembly.RAST.CDS.283, bin25_SPAdes_re-assembly_contigs.fa_assembly.RAST.CDS.283_mRNA, bin25_SPAdes_re-assembly_contigs.fa_assembly.RAST.CDS.946, bin25_SPAdes_re-assembly_contigs.fa_assembly.RAST.CDS.946_mRNA, bin25_SPAdes_re-assembly_contigs.fa_assembly.RAST.CDS.175, bin25_SPAdes_re-assembly_contigs.fa_assembly.RAST.CDS.1327_mRNA, bin25_SPAdes_re-assembly_contigs.fa_assembly.RAST.CDS.79, bin25_SPAdes_re-assembly_contigs.fa_assembly.RAST.CDS.1327, bin25_SPAdes_re-assembly_contigs.fa_assembly.RAST.CDS.79_mRNA

Subsystem: Lipopolysaccharide biosynthesis